Human_Database_251022 (norle/THG_The-Human-GEM-protocol): Cysteine and methionine metabolism
Organism: an organism or community that the file does not name
25 reactions and 42 genes.

1. R01402_cytosol (R01402_c), EC 2.4.2.28
   5'-Methylthioadenosine + Orthophosphate → Adenine + S-Methyl-5-thio-D-ribose 1-phosphate  (cytosol)
   Genes: MTAP or LACC1 or ADA

2. R04420_cytosol (R04420_c), EC 5.3.1.23
   S-Methyl-5-thio-D-ribose 1-phosphate → S-Methyl-5-thio-D-ribulose 1-phosphate  (cytosol)
   Genes: MRI1

3. R07392_cytosol (R07392_c), EC 4.2.1.109
   S-Methyl-5-thio-D-ribulose 1-phosphate → 2,3-Diketo-5-methylthiopentyl-1-phosphate + H2O  (cytosol)
   Genes: APIP or ENOPH1

4. R07395_cytosol (R07395_c), EC 3.1.3.77
   2,3-Diketo-5-methylthiopentyl-1-phosphate + H2O → 1,2-Dihydroxy-5-(methylthio)pent-1-en-3-one + Orthophosphate  (cytosol)
   Genes: APIP or ENOPH1

5. R00590_cytosol (R00590_c), EC 4.3.1.17
   L-Serine → Dehydroalanine + H2O  (cytosol)
   Genes: SDSL or SDS

6. R03104_cytosol (R03104_c), EC 1.1.1.27
   3-Mercaptolactate + NAD+ → Mercaptopyruvate + NADH + C00080  (cytosol)
   Genes: LDHAL6A or LDHAL6B or LDHA or LDHC or LDHB

7. R11063_cytosol (R11063_c), EC 2.1.1.10
   S-Methyl-L-methionine + L-Homocysteine + C00080 → L-Methionine  (cytosol)
   Genes: BHMT2

8. R00648_cytosol (R00648_c), EC 1.4.3.2
   2 L-Methionine + H2O + 2.5 Oxygen → 2 4-Methylthio-2-oxobutanoic acid + 2 Ammonia + 2 Hydrogen peroxide  (cytosol)
   Genes: IL4I1

9. R07396_cytosol (R07396_c), EC 2.6.1.5
   4-Methylthio-2-oxobutanoic acid + L-Glutamate → L-Methionine + 2-Oxoglutarate  (cytosol)
   Genes: TAT

10. R02619_cytosol (R02619_c), EC 2.6.1.1
   3-Sulfino-L-alanine + 2-Oxoglutarate + C00080 → 3-Sulfinylpyruvate + L-Glutamate + H2O  (cytosol)
   Genes: GOT1 or GOT1L1

11. R00896_cytosol (R00896_c), EC 2.6.1.1
   L-Cysteine + 2-Oxoglutarate + C00080 → Mercaptopyruvate + Glutamate + H2O  (cytosol)
   Genes: GOT1 or GOT1L1

12. R03105_cytosol (R03105_c), EC 2.8.1.1
   2 Mercaptopyruvate + Thioredoxin → 2 Hydrogen sulfide + 2 Pyruvate + Thioredoxin disulfide  (cytosol)
   Genes: MPST or TST

13. R02433_cytosol (R02433_c), EC 2.6.1.1
   L-Cysteate + 2-Oxoglutarate → 3-Sulfopyruvate + L-Glutamate  (cytosol)
   Genes: GOT1 or GOT1L1

14. R10991_cytosol (R10991_c), EC 2.6.1.42
   (S)-2-Aminobutanoate + 2-Oxoglutarate → 2-Oxobutanoate + L-Glutamate  (cytosol)
   Genes: BCAT1 or BCAT2

15. R04173_cytosol (R04173_c), EC 2.6.1.52
   O-Phospho-L-serine + 2-Oxoglutarate → 3-Phosphonooxypyruvate + L-Glutamate  (cytosol)
   Genes: PSAT1

16. R01001_cytosol (R01001_c), EC 4.4.1.1
   L-Cystathionine + H2O + C00080 → L-Cysteine + Ammonia + 2-Oxobutanoate  (cytosol)
   Genes: CTH

17. R00893_cytosol (R00893_c), EC 1.13.11.20
   L-Cysteine + Oxygen + C00080 → 3-Sulfino-L-alanine  (cytosol)
   Genes: CDO1

18. R00178_cytosol (R00178_c), EC 4.1.1.50
   S-Adenosyl-L-methionine + C00080 → S-Adenosylmethioninamine + CO2  (cytosol)
   Genes: AMD1

19. R01286_cytosol (R01286_c), EC 2.6.1.7
   L-Cystathionine + H2O + C00080 → L-Homocysteine + Ammonia + Pyruvate  (cytosol)
   Genes: KYAT3 or KYAT1 or AADAT

20. R02821_cytosol (R02821_c), EC 2.1.1.5
   Betaine + L-Homocysteine → N,N-Dimethylglycine + L-Methionine  (cytosol)
   Genes: BHMT

21. R10994_cytosol (R10994_c), EC 6.3.2.3
   ATP + gamma-L-Glutamyl-L-2-aminobutyrate + Glycine + C00080 → ADP + Orthophosphate + Ophthalmate  (cytosol)
   Genes: GSS

22. R00367_cytosol (R00367_c), EC 2.1.1.20
   S-Adenosyl-L-methionine + Glycine + C00080 → S-Adenosyl-L-homocysteine + Sarcosine  (cytosol)
   Genes: GNMT

23. R00192_cytosol (R00192_c), EC 3.13.2.1
   S-Adenosyl-L-homocysteine + H2O → Adenosine + L-Homocysteine  (cytosol)
   Genes: AHCYL2 or AHCY or AHCYL1

24. R04858_cytosol (R04858_c), EC 2.1.1.37
   S-Adenosyl-L-methionine + DNA cytosine + C00080 → S-Adenosyl-L-homocysteine + 5-Methylcytosine in DNA  (cytosol)
   Genes: DNMT3A or DNMT3B or DNMT3L or DNMT1

25. R00177_cytosol (R00177_c), EC 2.5.1.6
   Orthophosphate + Diphosphate + S-Adenosyl-L-methionine → ATP + L-Methionine + H2O  (cytosol)
   Genes: MAT2B or MAT2A or MAT1A

Genes: MTAP, LACC1, ADA, SDSL, SDS, BHMT2, GOT1, GOT1L1, BCAT1, BCAT2, CTH, LDHAL6A, LDHAL6B, LDHA, LDHC, LDHB, TAT, APIP, ENOPH1, MAT2B, MAT2A, MAT1A, AHCYL2, AHCY, AHCYL1, IL4I1, PSAT1, AMD1, CDO1, KYAT3, KYAT1, AADAT, GSS, MPST, TST, GNMT, DNMT3A, DNMT3B, DNMT3L, DNMT1, BHMT, MRI1